Fatty acid metabolism - Fibrella sp. ES10-3-2-2
KEGG pathway fib01212
Organism: Fibrella sp. ES10-3-2-2 (Prokaryotes > Bacteria > Bacteroidota > Fibrella)
The steps and any description are KEGG's general ones. This genome's genes are matched to them by orthology.
Class: Pathway map

Fatty acid biosynthesis, elongation (module M00083, complete in this genome)
1) Acetyl-[acyl-carrier protein] + Malonyl-[acyl-carrier protein] => Acetoacetyl-[acp]. Acetyl-[acyl-carrier protein] + Malonyl-[acyl-carrier protein] <=> Acetoacetyl-[acp] + CO2 + Acyl-carrier protein (R04355, EC 2.3.1.179). Catalysed by 3-oxoacyl-[acyl-carrier-protein] synthase II: A6C57_05760.
2) Acetoacetyl-[acp] => (3R)-3-Hydroxybutanoyl-[acyl-carrier protein]. (3R)-3-Hydroxybutanoyl-[acyl-carrier protein] + NADP+ <=> Acetoacetyl-[acp] + NADPH + H+ (R04533, EC 1.1.1.100). Catalysed by 3-oxoacyl-[acyl-carrier protein] reductase: A6C57_08070, A6C57_10110, A6C57_19785.
3) (3R)-3-Hydroxybutanoyl-[acyl-carrier protein] => But-2-enoyl-[acyl-carrier protein]. (3R)-3-Hydroxybutanoyl-[acyl-carrier protein] <=> But-2-enoyl-[acyl-carrier protein] + H2O (R04428, EC 4.2.1.59). Catalysed by UDP-3-O-[3-hydroxymyristoyl] N-acetylglucosamine deacetylase / 3-hydroxyacyl-[acyl-carrier-protein] dehydratase: A6C57_24990.
4) But-2-enoyl-[acyl-carrier protein] => Butyryl-[acp]. Butyryl-[acp] + NAD+ <=> But-2-enoyl-[acyl-carrier protein] + NADH + H+ (R04429, EC 1.3.1.9). Catalysed by enoyl-[acyl-carrier protein] reductase I: A6C57_02870. Alternatively: Butyryl-[acp] + NADP+ <=> But-2-enoyl-[acyl-carrier protein] + NADPH + H+ (R04430, EC 1.3.1.10). Catalysed by enoyl-[acyl-carrier protein] reductase I: A6C57_02870.
5) Butyryl-[acp] + Malonyl-[acyl-carrier protein] => 3-Oxohexanoyl-[acp]. Butyryl-[acp] + Malonyl-[acyl-carrier protein] <=> 3-Oxohexanoyl-[acp] + CO2 + Acyl-carrier protein (R04952, EC 2.3.1.179). Catalysed by 3-oxoacyl-[acyl-carrier-protein] synthase II: A6C57_05760.
6) 3-Oxohexanoyl-[acp] => (3R)-3-Hydroxyhexanoyl-[acyl-carrier protein]. (3R)-3-Hydroxyhexanoyl-[acyl-carrier protein] + NADP+ <=> 3-Oxohexanoyl-[acp] + NADPH + H+ (R04953, EC 1.1.1.100). Catalysed by 3-oxoacyl-[acyl-carrier protein] reductase: A6C57_08070, A6C57_10110, A6C57_19785.
7) (3R)-3-Hydroxyhexanoyl-[acyl-carrier protein] => trans-Hex-2-enoyl-[acp]. (3R)-3-Hydroxyhexanoyl-[acyl-carrier protein] <=> trans-Hex-2-enoyl-[acp] + H2O (R04954, EC 4.2.1.59). Catalysed by UDP-3-O-[3-hydroxymyristoyl] N-acetylglucosamine deacetylase / 3-hydroxyacyl-[acyl-carrier-protein] dehydratase: A6C57_24990.
8) trans-Hex-2-enoyl-[acp] => Hexanoyl-[acp]. Hexanoyl-[acp] + NAD+ <=> trans-Hex-2-enoyl-[acp] + NADH + H+ (R04955, EC 1.3.1.9). Catalysed by enoyl-[acyl-carrier protein] reductase I: A6C57_02870. Alternatively: Hexanoyl-[acp] + NADP+ <=> trans-Hex-2-enoyl-[acp] + NADPH + H+ (R04956, EC 1.3.1.10). Catalysed by enoyl-[acyl-carrier protein] reductase I: A6C57_02870.
9) Hexanoyl-[acp] + Malonyl-[acyl-carrier protein] => 3-Oxooctanoyl-[acp]. Hexanoyl-[acp] + Malonyl-[acyl-carrier protein] <=> 3-Oxooctanoyl-[acp] + CO2 + Acyl-carrier protein (R04957, EC 2.3.1.179). Catalysed by 3-oxoacyl-[acyl-carrier-protein] synthase II: A6C57_05760.
10) 3-Oxooctanoyl-[acp] => (3R)-3-Hydroxyoctanoyl-[acyl-carrier protein]. (3R)-3-Hydroxyoctanoyl-[acyl-carrier protein] + NADP+ <=> 3-Oxooctanoyl-[acp] + NADPH + H+ (R04536, EC 1.1.1.100). Catalysed by 3-oxoacyl-[acyl-carrier protein] reductase: A6C57_08070, A6C57_10110, A6C57_19785.
11) (3R)-3-Hydroxyoctanoyl-[acyl-carrier protein] => trans-Oct-2-enoyl-[acp]. (3R)-3-Hydroxyoctanoyl-[acyl-carrier protein] <=> trans-Oct-2-enoyl-[acp] + H2O (R04537, EC 4.2.1.59). Catalysed by UDP-3-O-[3-hydroxymyristoyl] N-acetylglucosamine deacetylase / 3-hydroxyacyl-[acyl-carrier-protein] dehydratase: A6C57_24990.
12) trans-Oct-2-enoyl-[acp] => Octanoyl-[acp]. Octanoyl-[acp] + NAD+ <=> trans-Oct-2-enoyl-[acp] + NADH + H+ (R04958, EC 1.3.1.9). Catalysed by enoyl-[acyl-carrier protein] reductase I: A6C57_02870. Alternatively: Octanoyl-[acp] + NADP+ <=> trans-Oct-2-enoyl-[acp] + NADPH + H+ (R04959, EC 1.3.1.10). Catalysed by enoyl-[acyl-carrier protein] reductase I: A6C57_02870.
13) Octanoyl-[acp] + Malonyl-[acyl-carrier protein] => 3-Oxodecanoyl-[acp]. Octanoyl-[acp] + Malonyl-[acyl-carrier protein] <=> 3-Oxodecanoyl-[acp] + CO2 + Acyl-carrier protein (R04960, EC 2.3.1.179). Catalysed by 3-oxoacyl-[acyl-carrier-protein] synthase II: A6C57_05760.
14) 3-Oxodecanoyl-[acp] => (3R)-3-Hydroxydecanoyl-[acyl-carrier protein]. (3R)-3-Hydroxydecanoyl-[acyl-carrier protein] + NADP+ <=> 3-Oxodecanoyl-[acp] + NADPH (R04534, EC 1.1.1.100). Catalysed by 3-oxoacyl-[acyl-carrier protein] reductase: A6C57_08070, A6C57_10110, A6C57_19785.
15) (3R)-3-Hydroxydecanoyl-[acyl-carrier protein] => trans-Dec-2-enoyl-[acp]. (3R)-3-Hydroxydecanoyl-[acyl-carrier protein] <=> trans-Dec-2-enoyl-[acp] + H2O (R04535, EC 4.2.1.59). Catalysed by UDP-3-O-[3-hydroxymyristoyl] N-acetylglucosamine deacetylase / 3-hydroxyacyl-[acyl-carrier-protein] dehydratase: A6C57_24990.
16) trans-Dec-2-enoyl-[acp] => Decanoyl-[acp]. Decanoyl-[acp] + NAD+ <=> trans-Dec-2-enoyl-[acp] + NADH + H+ (R04961, EC 1.3.1.9). Catalysed by enoyl-[acyl-carrier protein] reductase I: A6C57_02870. Alternatively: Decanoyl-[acp] + NADP+ <=> trans-Dec-2-enoyl-[acp] + NADPH + H+ (R04962, EC 1.3.1.10). Catalysed by enoyl-[acyl-carrier protein] reductase I: A6C57_02870.
17) Decanoyl-[acp] + Malonyl-[acyl-carrier protein] => 3-Oxododecanoyl-[acp]. Decanoyl-[acp] + Malonyl-[acyl-carrier protein] <=> 3-Oxododecanoyl-[acp] + CO2 + Acyl-carrier protein (R04963, EC 2.3.1.179). Catalysed by 3-oxoacyl-[acyl-carrier-protein] synthase II: A6C57_05760.
18) 3-Oxododecanoyl-[acp] => (3R)-3-Hydroxydodecanoyl-[acyl-carrier protein]. (3R)-3-Hydroxydodecanoyl-[acyl-carrier protein] + NADP+ <=> 3-Oxododecanoyl-[acp] + NADPH + H+ (R04964, EC 1.1.1.100). Catalysed by 3-oxoacyl-[acyl-carrier protein] reductase: A6C57_08070, A6C57_10110, A6C57_19785.
19) (3R)-3-Hydroxydodecanoyl-[acyl-carrier protein] => trans-Dodec-2-enoyl-[acp]. (3R)-3-Hydroxydodecanoyl-[acyl-carrier protein] <=> trans-Dodec-2-enoyl-[acp] + H2O (R04965, EC 4.2.1.59). Catalysed by UDP-3-O-[3-hydroxymyristoyl] N-acetylglucosamine deacetylase / 3-hydroxyacyl-[acyl-carrier-protein] dehydratase: A6C57_24990.
20) trans-Dodec-2-enoyl-[acp] => Dodecanoyl-[acyl-carrier protein]. Dodecanoyl-[acyl-carrier protein] + NAD+ <=> trans-Dodec-2-enoyl-[acp] + NADH + H+ (R04724, EC 1.3.1.9). Catalysed by enoyl-[acyl-carrier protein] reductase I: A6C57_02870. Alternatively: Dodecanoyl-[acyl-carrier protein] + NADP+ <=> trans-Dodec-2-enoyl-[acp] + NADPH + H+ (R04725, EC 1.3.1.10). Catalysed by enoyl-[acyl-carrier protein] reductase I: A6C57_02870.
21) Dodecanoyl-[acyl-carrier protein] + Malonyl-[acyl-carrier protein] => 3-Oxotetradecanoyl-[acp]. Dodecanoyl-[acyl-carrier protein] + Malonyl-[acyl-carrier protein] <=> 3-Oxotetradecanoyl-[acp] + CO2 + Acyl-carrier protein (R04726, EC 2.3.1.179). Catalysed by 3-oxoacyl-[acyl-carrier-protein] synthase II: A6C57_05760.
22) 3-Oxotetradecanoyl-[acp] => (3R)-3-Hydroxytetradecanoyl-[acyl-carrier protein]. (3R)-3-Hydroxytetradecanoyl-[acyl-carrier protein] + NADP+ <=> 3-Oxotetradecanoyl-[acp] + NADPH + H+ (R04566, EC 1.1.1.100). Catalysed by 3-oxoacyl-[acyl-carrier protein] reductase: A6C57_08070, A6C57_10110, A6C57_19785.
23) (3R)-3-Hydroxytetradecanoyl-[acyl-carrier protein] => trans-Tetradec-2-enoyl-[acp]. (3R)-3-Hydroxytetradecanoyl-[acyl-carrier protein] <=> trans-Tetradec-2-enoyl-[acp] + H2O (R04568, EC 4.2.1.59). Catalysed by UDP-3-O-[3-hydroxymyristoyl] N-acetylglucosamine deacetylase / 3-hydroxyacyl-[acyl-carrier-protein] dehydratase: A6C57_24990.
24) trans-Tetradec-2-enoyl-[acp] => Tetradecanoyl-[acp]. Tetradecanoyl-[acp] + NAD+ <=> trans-Tetradec-2-enoyl-[acp] + NADH + H+ (R04966, EC 1.3.1.9). Catalysed by enoyl-[acyl-carrier protein] reductase I: A6C57_02870. Alternatively: Tetradecanoyl-[acp] + NADP+ <=> trans-Tetradec-2-enoyl-[acp] + NADPH + H+ (R04967, EC 1.3.1.10). Catalysed by enoyl-[acyl-carrier protein] reductase I: A6C57_02870.
25) Tetradecanoyl-[acp] + Malonyl-[acyl-carrier protein] => 3-Oxohexadecanoyl-[acp]. Tetradecanoyl-[acp] + Malonyl-[acyl-carrier protein] <=> 3-Oxohexadecanoyl-[acp] + CO2 + Acyl-carrier protein (R04968, EC 2.3.1.179). Catalysed by 3-oxoacyl-[acyl-carrier-protein] synthase II: A6C57_05760.
26) 3-Oxohexadecanoyl-[acp] => (3R)-3-Hydroxypalmitoyl-[acyl-carrier protein]. (3R)-3-Hydroxypalmitoyl-[acyl-carrier protein] + NADP+ <=> 3-Oxohexadecanoyl-[acp] + NADPH + H+ (R04543, EC 1.1.1.100). Catalysed by 3-oxoacyl-[acyl-carrier protein] reductase: A6C57_08070, A6C57_10110, A6C57_19785.
27) (3R)-3-Hydroxypalmitoyl-[acyl-carrier protein] => trans-Hexadec-2-enoyl-[acp]. (3R)-3-Hydroxypalmitoyl-[acyl-carrier protein] <=> trans-Hexadec-2-enoyl-[acp] + H2O (R04544, EC 4.2.1.59). Catalysed by UDP-3-O-[3-hydroxymyristoyl] N-acetylglucosamine deacetylase / 3-hydroxyacyl-[acyl-carrier-protein] dehydratase: A6C57_24990.
28) trans-Hexadec-2-enoyl-[acp] => Hexadecanoyl-[acp]. Hexadecanoyl-[acp] + NAD+ <=> trans-Hexadec-2-enoyl-[acp] + NADH + H+ (R04969, EC 1.3.1.9). Catalysed by enoyl-[acyl-carrier protein] reductase I: A6C57_02870. Alternatively: Hexadecanoyl-[acp] + NADP+ <=> trans-Hexadec-2-enoyl-[acp] + NADPH + H+ (R04970, EC 1.3.1.10). Catalysed by enoyl-[acyl-carrier protein] reductase I: A6C57_02870.

beta-Oxidation (module M00087, complete in this genome)
1) Palmitoyl-CoA => trans-Hexadec-2-enoyl-CoA. Palmitoyl-CoA + FAD <=> trans-Hexadec-2-enoyl-CoA + FADH2 (R01279, EC 1.3.8.7). Catalysed by acyl-CoA dehydrogenase: A6C57_07115.
2) trans-Hexadec-2-enoyl-CoA <=> (S)-3-Hydroxyhexadecanoyl-CoA. (S)-3-Hydroxyhexadecanoyl-CoA <=> trans-Hexadec-2-enoyl-CoA + H2O (R04738, EC 4.2.1.17). Catalysed by 3-hydroxyacyl-CoA dehydrogenase / enoyl-CoA hydratase / 3-hydroxybutyryl-CoA epimerase: A6C57_06340.
3) (S)-3-Hydroxyhexadecanoyl-CoA <=> 3-Oxopalmitoyl-CoA. (S)-3-Hydroxyhexadecanoyl-CoA + NAD+ <=> 3-Oxopalmitoyl-CoA + NADH + H+ (R04737, EC 1.1.1.35). Catalysed by 3-hydroxyacyl-CoA dehydrogenase / enoyl-CoA hydratase / 3-hydroxybutyryl-CoA epimerase: A6C57_06340; 3-hydroxyacyl-CoA dehydrogenase: A6C57_07900.
4) 3-Oxopalmitoyl-CoA <=> Tetradecanoyl-CoA + Acetyl-CoA. Tetradecanoyl-CoA + Acetyl-CoA <=> CoA + 3-Oxopalmitoyl-CoA (R03991, EC 2.3.1.16). Catalysed by acetyl-CoA acyltransferase: A6C57_08980.
5) Tetradecanoyl-CoA => trans-Tetradec-2-enoyl-CoA. Tetradecanoyl-CoA + FAD <=> trans-Tetradec-2-enoyl-CoA + FADH2 (R03990, EC 1.3.8.7). Catalysed by acyl-CoA dehydrogenase: A6C57_07115.
6) trans-Tetradec-2-enoyl-CoA <=> (S)-3-Hydroxytetradecanoyl-CoA. (S)-3-Hydroxytetradecanoyl-CoA <=> trans-Tetradec-2-enoyl-CoA + H2O (R04740, EC 4.2.1.17). Catalysed by 3-hydroxyacyl-CoA dehydrogenase / enoyl-CoA hydratase / 3-hydroxybutyryl-CoA epimerase: A6C57_06340.
7) (S)-3-Hydroxytetradecanoyl-CoA <=> 3-Oxotetradecanoyl-CoA. (S)-3-Hydroxytetradecanoyl-CoA + NAD+ <=> 3-Oxotetradecanoyl-CoA + NADH (R04739, EC 1.1.1.35). Catalysed by 3-hydroxyacyl-CoA dehydrogenase / enoyl-CoA hydratase / 3-hydroxybutyryl-CoA epimerase: A6C57_06340; 3-hydroxyacyl-CoA dehydrogenase: A6C57_07900.
8) 3-Oxotetradecanoyl-CoA <=> Lauroyl-CoA + Acetyl-CoA. Lauroyl-CoA + Acetyl-CoA <=> CoA + 3-Oxotetradecanoyl-CoA (R03858, EC 2.3.1.16). Catalysed by acetyl-CoA acyltransferase: A6C57_08980.
9) Lauroyl-CoA => 2-trans-Dodecenoyl-CoA. Lauroyl-CoA + FAD <=> 2-trans-Dodecenoyl-CoA + FADH2 (R03857, EC 1.3.8.7). Catalysed by acyl-CoA dehydrogenase: A6C57_07115.
10) 2-trans-Dodecenoyl-CoA <=> (S)-3-Hydroxydodecanoyl-CoA. (S)-3-Hydroxydodecanoyl-CoA <=> 2-trans-Dodecenoyl-CoA + H2O (R04170, EC 4.2.1.17). Catalysed by 3-hydroxyacyl-CoA dehydrogenase / enoyl-CoA hydratase / 3-hydroxybutyryl-CoA epimerase: A6C57_06340.
11) (S)-3-Hydroxydodecanoyl-CoA <=> 3-Oxododecanoyl-CoA. (S)-3-Hydroxydodecanoyl-CoA + NAD+ <=> 3-Oxododecanoyl-CoA + NADH + H+ (R04741, EC 1.1.1.35). Catalysed by 3-hydroxyacyl-CoA dehydrogenase / enoyl-CoA hydratase / 3-hydroxybutyryl-CoA epimerase: A6C57_06340; 3-hydroxyacyl-CoA dehydrogenase: A6C57_07900.
12) 3-Oxododecanoyl-CoA <=> Decanoyl-CoA + Acetyl-CoA. Decanoyl-CoA + Acetyl-CoA <=> CoA + 3-Oxododecanoyl-CoA (R04742, EC 2.3.1.16). Catalysed by acetyl-CoA acyltransferase: A6C57_08980.
13) Decanoyl-CoA => trans-Dec-2-enoyl-CoA. Decanoyl-CoA + FAD <=> trans-Dec-2-enoyl-CoA + FADH2 (R04754, EC 1.3.8.7). Catalysed by acyl-CoA dehydrogenase: A6C57_07115.
14) trans-Dec-2-enoyl-CoA <=> (S)-Hydroxydecanoyl-CoA. (S)-Hydroxydecanoyl-CoA <=> trans-Dec-2-enoyl-CoA + H2O (R04744, EC 4.2.1.17). Catalysed by 3-hydroxyacyl-CoA dehydrogenase / enoyl-CoA hydratase / 3-hydroxybutyryl-CoA epimerase: A6C57_06340.
15) (S)-Hydroxydecanoyl-CoA <=> 3-Oxodecanoyl-CoA. (S)-Hydroxydecanoyl-CoA + NAD+ <=> 3-Oxodecanoyl-CoA + NADH + H+ (R04743, EC 1.1.1.35). Catalysed by 3-hydroxyacyl-CoA dehydrogenase: A6C57_07900.
16) 3-Oxodecanoyl-CoA <=> Octanoyl-CoA + Acetyl-CoA. Octanoyl-CoA + Acetyl-CoA <=> CoA + 3-Oxodecanoyl-CoA (R03778, EC 2.3.1.16). Catalysed by acetyl-CoA acyltransferase: A6C57_08980.
17) Octanoyl-CoA => trans-Oct-2-enoyl-CoA. Octanoyl-CoA + FAD <=> trans-Oct-2-enoyl-CoA + FADH2 (R03777, EC 1.3.8.7). Catalysed by acyl-CoA dehydrogenase: A6C57_07115.
18) trans-Oct-2-enoyl-CoA <=> (S)-3-Hydroxyoctanoyl-CoA. (S)-3-Hydroxyoctanoyl-CoA <=> trans-Oct-2-enoyl-CoA + H2O (R04746, EC 4.2.1.17). Catalysed by 3-hydroxyacyl-CoA dehydrogenase / enoyl-CoA hydratase / 3-hydroxybutyryl-CoA epimerase: A6C57_06340.
19) (S)-3-Hydroxyoctanoyl-CoA <=> 3-Oxooctanoyl-CoA. (S)-3-Hydroxyoctanoyl-CoA + NAD+ <=> 3-Oxooctanoyl-CoA + NADH + H+ (R04745, EC 1.1.1.35). Catalysed by 3-hydroxyacyl-CoA dehydrogenase / enoyl-CoA hydratase / 3-hydroxybutyryl-CoA epimerase: A6C57_06340; 3-hydroxyacyl-CoA dehydrogenase: A6C57_07900.
20) 3-Oxooctanoyl-CoA <=> Hexanoyl-CoA + Acetyl-CoA. Hexanoyl-CoA + Acetyl-CoA <=> CoA + 3-Oxooctanoyl-CoA (R04747, EC 2.3.1.16). Catalysed by acetyl-CoA acyltransferase: A6C57_08980.
21) Hexanoyl-CoA => trans-Hex-2-enoyl-CoA. Hexanoyl-CoA + FAD <=> trans-Hex-2-enoyl-CoA + FADH2 (R04751, EC 1.3.8.7). Catalysed by acyl-CoA dehydrogenase: A6C57_07115.
22) trans-Hex-2-enoyl-CoA <=> (S)-Hydroxyhexanoyl-CoA. (S)-Hydroxyhexanoyl-CoA <=> trans-Hex-2-enoyl-CoA + H2O (R04749, EC 4.2.1.17). Catalysed by 3-hydroxyacyl-CoA dehydrogenase / enoyl-CoA hydratase / 3-hydroxybutyryl-CoA epimerase: A6C57_06340.
23) (S)-Hydroxyhexanoyl-CoA <=> 3-Oxohexanoyl-CoA. (S)-Hydroxyhexanoyl-CoA + NAD+ <=> 3-Oxohexanoyl-CoA + NADH + H+ (R04748, EC 1.1.1.35). Catalysed by 3-hydroxyacyl-CoA dehydrogenase / enoyl-CoA hydratase / 3-hydroxybutyryl-CoA epimerase: A6C57_06340; 3-hydroxyacyl-CoA dehydrogenase: A6C57_07900.
24) 3-Oxohexanoyl-CoA <=> Butanoyl-CoA + Acetyl-CoA. Acetyl-CoA + Butanoyl-CoA <=> CoA + 3-Oxohexanoyl-CoA (R01177, EC 2.3.1.16, 2.3.1.9). Catalysed by acetyl-CoA C-acetyltransferase: A6C57_06345, A6C57_22905; acetyl-CoA acyltransferase: A6C57_08980.
25) Butanoyl-CoA <=> Crotonoyl-CoA. Butanoyl-CoA + FAD <=> FADH2 + Crotonoyl-CoA (R01175, EC 1.3.8.7). Catalysed by acyl-CoA dehydrogenase: A6C57_07115.
26) Crotonoyl-CoA <=> (S)-3-Hydroxybutanoyl-CoA. (S)-3-Hydroxybutanoyl-CoA <=> Crotonoyl-CoA + H2O (R03026, EC 4.2.1.17). Catalysed by 3-hydroxyacyl-CoA dehydrogenase / enoyl-CoA hydratase / 3-hydroxybutyryl-CoA epimerase: A6C57_06340.
27) (S)-3-Hydroxybutanoyl-CoA <=> Acetoacetyl-CoA. (S)-3-Hydroxybutanoyl-CoA + NAD+ <=> Acetoacetyl-CoA + NADH + H+ (R01975, EC 1.1.1.35). Catalysed by 3-hydroxyacyl-CoA dehydrogenase / enoyl-CoA hydratase / 3-hydroxybutyryl-CoA epimerase: A6C57_06340; 3-hydroxyacyl-CoA dehydrogenase: A6C57_07900.
28) Acetoacetyl-CoA <=> Acetyl-CoA. 2 Acetyl-CoA <=> CoA + Acetoacetyl-CoA (R00238, EC 2.3.1.16, 2.3.1.9). Catalysed by acetyl-CoA C-acetyltransferase: A6C57_06345, A6C57_22905; acetyl-CoA acyltransferase: A6C57_08980.

Fatty acid biosynthesis, initiation (module M00082, complete in this genome)
1) Acetyl-CoA => Malonyl-CoA. ATP + Acetyl-CoA + HCO3- <=> ADP + Orthophosphate + Malonyl-CoA (R00742, EC 6.4.1.2). Catalysed by acetyl-CoA carboxylase, biotin carboxylase subunit: A6C57_14895; acetyl-CoA carboxylase carboxyl transferase subunit alpha: A6C57_01655; acetyl-CoA carboxylase carboxyl transferase subunit beta: A6C57_06585; acetyl-CoA carboxylase biotin carboxyl carrier protein: A6C57_14890.
2) Malonyl-CoA => Malonyl-[acyl-carrier protein]. Malonyl-CoA + Acyl-carrier protein <=> CoA + Malonyl-[acyl-carrier protein] (R01626, EC 2.3.1.39). Catalysed by [acyl-carrier-protein] S-malonyltransferase: A6C57_08845.
3) From the substrate of step 1: Acetyl-CoA => Acetyl-[acyl-carrier protein]. Reaction R01624. No gene is listed for this step.
4) Acetyl-[acyl-carrier protein] + Malonyl-[acyl-carrier protein] => Acetoacetyl-[acp]. Reaction R04355 (A6C57_05760), as in step 1 of module M00083.
* Alternative to steps 3-4: Acetyl-CoA + Malonyl-[acyl-carrier protein] => Acetoacetyl-[acp]. Acetyl-CoA + Malonyl-[acyl-carrier protein] <=> Acetoacetyl-[acp] + CoA + CO2 (R10707, EC 2.3.1.180). Catalysed by 3-oxoacyl-[acyl-carrier-protein] synthase III: A6C57_09360, A6C57_14880, A6C57_24590.

Further reactions
* Hexadecanoic acid => Palmitoyl-CoA. ATP + Hexadecanoic acid + CoA <=> AMP + Palmitoyl-CoA + Diphosphate (R01280, EC 6.2.1.3). Catalysed by long-chain-fatty-acid---CoA ligase: A6C57_03230, A6C57_16670.
* Hexadecanoyl-[acp] => 3-Oxostearoyl-[acp]. Hexadecanoyl-[acp] + Malonyl-[acyl-carrier protein] <=> 3-Oxostearoyl-[acp] + Acyl-carrier protein + CO2 (R07762, EC 2.3.1.179). Catalysed by 3-oxoacyl-[acyl-carrier-protein] synthase II: A6C57_05760.
* 3-Oxostearoyl-[acp] => (3R)-3-Hydroxyoctadecanoyl-[acyl-carrier protein]. 3-Oxostearoyl-[acp] + NADPH + H+ <=> (3R)-3-Hydroxyoctadecanoyl-[acyl-carrier protein] + NADP+ (R07763, EC 1.1.1.100). Catalysed by 3-oxoacyl-[acyl-carrier protein] reductase: A6C57_08070, A6C57_10110, A6C57_19785.
* (2E)-Octadecenoyl-[acp] => Octadecanoyl-[acyl-carrier protein]. (2E)-Octadecenoyl-[acp] + NADH + H+ <=> Octadecanoyl-[acyl-carrier protein] + NAD+ (R07765, EC 1.3.1.9). Catalysed by enoyl-[acyl-carrier protein] reductase I: A6C57_02870.
* Links Octadecanoyl-[acyl-carrier protein] and Oleoyl-[acyl-carrier protein]. Octadecanoyl-[acyl-carrier protein] + 2 Reduced ferredoxin + Oxygen + 2 H+ <=> Oleoyl-[acyl-carrier protein] + 2 Oxidized ferredoxin + 2 H2O (R03370, EC 1.14.19.2). Catalysed by acyl-[acyl-carrier protein] desaturase: A6C57_14320.
* Links Stearoyl-CoA and Oleoyl-CoA. Stearoyl-CoA + 2 Ferrocytochrome b5 + Oxygen + 2 H+ <=> Oleoyl-CoA + 2 Ferricytochrome b5 + 2 H2O (R02222, EC 1.14.19.1). Catalysed by stearoyl-CoA desaturase (Delta-9 desaturase): A6C57_05205, A6C57_20105.

Modules complete in this genome
* beta-Oxidation, acyl-CoA synthesis (M00086)
* Fatty acid biosynthesis, initiation (M00082)
* Fatty acid biosynthesis, elongation (M00083)
* beta-Oxidation (M00087)
